Valine, leucine and isoleucine biosynthesis in Chlorobium phaeobacteroides DSM 266
Subsystem of KBase model GCF_000015125.1, a genome-scale metabolic model of Chlorobium phaeobacteroides DSM 266. It holds 8 reactions and 7 genes.
The model file names no subsystems; reactions are grouped by the subsystem or pathway that their identifiers have in BiGG, VMH, KEGG or MetaCyc, so a group may be only a fragment of its pathway.

reaction | equation | compartment | EC | gene rule | PMID
rxn00902_c0: acetyl-CoA:3-methyl-2-oxobutanoate C-acetyltransferase (thioester-hydrolysing, carboxymethyl-forming) | H2O + Acetyl-CoA + 3-Methyl-2-oxobutanoate -> CoA + H+ + 2-Isopropylmalate | cytosol | 2.3.3.13, 4.1.3.12 | CPHA266_RS12835 and CPHA266_RS04415 | -
rxn02789_c0: 2-Isopropylmalate hydro-lyase | 2-Isopropylmalate <-> H2O + 2-Isopropylmaleate | cytosol | 4.2.1.33 | CPHA266_RS04405 or CPHA266_RS04410 or (CPHA266_RS04405 and CPHA266_RS04410) | -
rxn02811_c0: 3-Isopropylmalate hydro-lyase | 3-Isopropylmalate <-> H2O + 2-Isopropylmaleate | cytosol | 4.2.1.33 | CPHA266_RS04405 or CPHA266_RS04410 or (CPHA266_RS04405 and CPHA266_RS04410) | -
rxn03436_c0: (S)-2-Aceto-2-hydroxybutanoate:NADP+ oxidoreductase (isomerizing) | 2-Aceto-2-hydroxybutanoate <-> (R)-3-Hydroxy-3-methyl-2-oxopentanoate | cytosol | 1.1.1.86, 5.4.99.3 | CPHA266_RS04425 | -
rxn03435_c0: (R)-2,3-Dihydroxy-3-methylpentanoate:NADP+ oxidoreductase (isomerizing) | NADP + 2,3-Dihydroxy-3-methylvalerate <-> NADPH + H+ + (R)-3-Hydroxy-3-methyl-2-oxopentanoate | cytosol | 1.1.1.86 | CPHA266_RS04425 | -
rxn03062_c0: 3-Isopropylmalate:NAD+ oxidoreductase | NAD + 3-Isopropylmalate <-> NADH + H+ + 2-isopropyl-3-oxosuccinate | cytosol | 1.1.1.85 | CPHA266_RS04420 | -
rxn03437_c0: (R)-2,3-Dihydroxy-3-methylpentanoate hydro-lyase | 2,3-Dihydroxy-3-methylvalerate -> H2O + 3MOP | cytosol | 4.2.1.9 | CPHA266_RS04440 | -
rxn03068_c0: (R)-2,3-Dihydroxy-3-methylbutanoate:NADP+ oxidoreductase (isomerizing) | NADP + 2,3-Dihydroxy-isovalerate <-> NADPH + H+ + 2-Oxo-3-hydroxyisovalerate | cytosol | 1.1.1.86 | CPHA266_RS04425 | -